Metabolic pathways - Eubacterium limosum (part 1 of 6)
KEGG pathway elim01100
Organism: Eubacterium limosum (Prokaryotes > Bacteria > Clostridia > Eubacterium)
Derived from the reference map by orthology, which does not show that the pathway is active here.
Class: Pathway map

Fatty acid biosynthesis, elongation (module M00083, complete in this genome):
(1) Acetyl-[acyl-carrier protein] + Malonyl-[acyl-carrier protein] <=> Acetoacetyl-[acp]. Acetyl-[acyl-carrier protein] + Malonyl-[acyl-carrier protein] <=> Acetoacetyl-[acp] + CO2 + Acyl-carrier protein (R04355, EC 2.3.1.179). Catalysed by 3-oxoacyl-[acyl-carrier-protein] synthase II: B2M23_15235.
(2) Acetoacetyl-[acp] <=> (3R)-3-Hydroxybutanoyl-[acyl-carrier protein]. (3R)-3-Hydroxybutanoyl-[acyl-carrier protein] + NADP+ <=> Acetoacetyl-[acp] + NADPH + H+ (R04533, EC 1.1.1.100). Catalysed by 3-oxoacyl-[acyl-carrier protein] reductase: B2M23_00950, B2M23_10960, B2M23_15230, B2M23_20660.
(3) (3R)-3-Hydroxybutanoyl-[acyl-carrier protein] <=> But-2-enoyl-[acyl-carrier protein]. (3R)-3-Hydroxybutanoyl-[acyl-carrier protein] <=> But-2-enoyl-[acyl-carrier protein] + H2O (R04428, EC 4.2.1.59). Catalysed by 3-hydroxyacyl-[acyl-carrier-protein] dehydratase: B2M23_15240.
(4) But-2-enoyl-[acyl-carrier protein] <=> Butyryl-[acp]. Butyryl-[acp] + NAD+ <=> But-2-enoyl-[acyl-carrier protein] + NADH + H+ (R04429, EC 1.3.1.9). Catalysed by enoyl-[acyl-carrier protein] reductase II: B2M23_15215.
(5) Butyryl-[acp] + Malonyl-[acyl-carrier protein] <=> 3-Oxohexanoyl-[acp]. Butyryl-[acp] + Malonyl-[acyl-carrier protein] <=> 3-Oxohexanoyl-[acp] + CO2 + Acyl-carrier protein (R04952, EC 2.3.1.179). Catalysed by 3-oxoacyl-[acyl-carrier-protein] synthase II: B2M23_15235.
(6) 3-Oxohexanoyl-[acp] <=> (3R)-3-Hydroxyhexanoyl-[acyl-carrier protein]. (3R)-3-Hydroxyhexanoyl-[acyl-carrier protein] + NADP+ <=> 3-Oxohexanoyl-[acp] + NADPH + H+ (R04953, EC 1.1.1.100). Catalysed by 3-oxoacyl-[acyl-carrier protein] reductase: B2M23_00950, B2M23_10960, B2M23_15230, B2M23_20660.
(7) (3R)-3-Hydroxyhexanoyl-[acyl-carrier protein] <=> trans-Hex-2-enoyl-[acp]. (3R)-3-Hydroxyhexanoyl-[acyl-carrier protein] <=> trans-Hex-2-enoyl-[acp] + H2O (R04954, EC 4.2.1.59). Catalysed by 3-hydroxyacyl-[acyl-carrier-protein] dehydratase: B2M23_15240.
(8) trans-Hex-2-enoyl-[acp] <=> Hexanoyl-[acp]. Hexanoyl-[acp] + NAD+ <=> trans-Hex-2-enoyl-[acp] + NADH + H+ (R04955, EC 1.3.1.9). Catalysed by enoyl-[acyl-carrier protein] reductase II: B2M23_15215.
(9) Hexanoyl-[acp] + Malonyl-[acyl-carrier protein] <=> 3-Oxooctanoyl-[acp]. Hexanoyl-[acp] + Malonyl-[acyl-carrier protein] <=> 3-Oxooctanoyl-[acp] + CO2 + Acyl-carrier protein (R04957, EC 2.3.1.179). Catalysed by 3-oxoacyl-[acyl-carrier-protein] synthase II: B2M23_15235.
(10) 3-Oxooctanoyl-[acp] <=> (3R)-3-Hydroxyoctanoyl-[acyl-carrier protein]. (3R)-3-Hydroxyoctanoyl-[acyl-carrier protein] + NADP+ <=> 3-Oxooctanoyl-[acp] + NADPH + H+ (R04536, EC 1.1.1.100). Catalysed by 3-oxoacyl-[acyl-carrier protein] reductase: B2M23_00950, B2M23_10960, B2M23_15230, B2M23_20660.
(11) (3R)-3-Hydroxyoctanoyl-[acyl-carrier protein] <=> trans-Oct-2-enoyl-[acp]. (3R)-3-Hydroxyoctanoyl-[acyl-carrier protein] <=> trans-Oct-2-enoyl-[acp] + H2O (R04537, EC 4.2.1.59). Catalysed by 3-hydroxyacyl-[acyl-carrier-protein] dehydratase: B2M23_15240.
(12) trans-Oct-2-enoyl-[acp] <=> Octanoyl-[acp]. Octanoyl-[acp] + NAD+ <=> trans-Oct-2-enoyl-[acp] + NADH + H+ (R04958, EC 1.3.1.9). Catalysed by enoyl-[acyl-carrier protein] reductase II: B2M23_15215.
(13) Octanoyl-[acp] + Malonyl-[acyl-carrier protein] <=> 3-Oxodecanoyl-[acp]. Octanoyl-[acp] + Malonyl-[acyl-carrier protein] <=> 3-Oxodecanoyl-[acp] + CO2 + Acyl-carrier protein (R04960, EC 2.3.1.179). Catalysed by 3-oxoacyl-[acyl-carrier-protein] synthase II: B2M23_15235.
(14) 3-Oxodecanoyl-[acp] <=> (3R)-3-Hydroxydecanoyl-[acyl-carrier protein]. (3R)-3-Hydroxydecanoyl-[acyl-carrier protein] + NADP+ <=> 3-Oxodecanoyl-[acp] + NADPH (R04534, EC 1.1.1.100). Catalysed by 3-oxoacyl-[acyl-carrier protein] reductase: B2M23_00950, B2M23_10960, B2M23_15230, B2M23_20660.
(15) (3R)-3-Hydroxydecanoyl-[acyl-carrier protein] <=> trans-Dec-2-enoyl-[acp]. (3R)-3-Hydroxydecanoyl-[acyl-carrier protein] <=> trans-Dec-2-enoyl-[acp] + H2O (R04535, EC 4.2.1.59). Catalysed by 3-hydroxyacyl-[acyl-carrier-protein] dehydratase: B2M23_15240.
(16) trans-Dec-2-enoyl-[acp] <=> Decanoyl-[acp]. Decanoyl-[acp] + NAD+ <=> trans-Dec-2-enoyl-[acp] + NADH + H+ (R04961, EC 1.3.1.9). Catalysed by enoyl-[acyl-carrier protein] reductase II: B2M23_15215.
(17) Decanoyl-[acp] + Malonyl-[acyl-carrier protein] <=> 3-Oxododecanoyl-[acp]. Decanoyl-[acp] + Malonyl-[acyl-carrier protein] <=> 3-Oxododecanoyl-[acp] + CO2 + Acyl-carrier protein (R04963, EC 2.3.1.179). Catalysed by 3-oxoacyl-[acyl-carrier-protein] synthase II: B2M23_15235.
(18) 3-Oxododecanoyl-[acp] <=> (3R)-3-Hydroxydodecanoyl-[acyl-carrier protein]. (3R)-3-Hydroxydodecanoyl-[acyl-carrier protein] + NADP+ <=> 3-Oxododecanoyl-[acp] + NADPH + H+ (R04964, EC 1.1.1.100). Catalysed by 3-oxoacyl-[acyl-carrier protein] reductase: B2M23_00950, B2M23_10960, B2M23_15230, B2M23_20660.
(19) (3R)-3-Hydroxydodecanoyl-[acyl-carrier protein] <=> trans-Dodec-2-enoyl-[acp]. (3R)-3-Hydroxydodecanoyl-[acyl-carrier protein] <=> trans-Dodec-2-enoyl-[acp] + H2O (R04965, EC 4.2.1.59). Catalysed by 3-hydroxyacyl-[acyl-carrier-protein] dehydratase: B2M23_15240.
(20) trans-Dodec-2-enoyl-[acp] <=> Dodecanoyl-[acyl-carrier protein]. Dodecanoyl-[acyl-carrier protein] + NAD+ <=> trans-Dodec-2-enoyl-[acp] + NADH + H+ (R04724, EC 1.3.1.9). Catalysed by enoyl-[acyl-carrier protein] reductase II: B2M23_15215.
(21) Dodecanoyl-[acyl-carrier protein] + Malonyl-[acyl-carrier protein] <=> 3-Oxotetradecanoyl-[acp]. Dodecanoyl-[acyl-carrier protein] + Malonyl-[acyl-carrier protein] <=> 3-Oxotetradecanoyl-[acp] + CO2 + Acyl-carrier protein (R04726, EC 2.3.1.179). Catalysed by 3-oxoacyl-[acyl-carrier-protein] synthase II: B2M23_15235.
(22) 3-Oxotetradecanoyl-[acp] <=> (3R)-3-Hydroxytetradecanoyl-[acyl-carrier protein]. (3R)-3-Hydroxytetradecanoyl-[acyl-carrier protein] + NADP+ <=> 3-Oxotetradecanoyl-[acp] + NADPH + H+ (R04566, EC 1.1.1.100). Catalysed by 3-oxoacyl-[acyl-carrier protein] reductase: B2M23_00950, B2M23_10960, B2M23_15230, B2M23_20660.
(23) (3R)-3-Hydroxytetradecanoyl-[acyl-carrier protein] <=> trans-Tetradec-2-enoyl-[acp]. (3R)-3-Hydroxytetradecanoyl-[acyl-carrier protein] <=> trans-Tetradec-2-enoyl-[acp] + H2O (R04568, EC 4.2.1.59). Catalysed by 3-hydroxyacyl-[acyl-carrier-protein] dehydratase: B2M23_15240.
(24) trans-Tetradec-2-enoyl-[acp] <=> Tetradecanoyl-[acp]. Tetradecanoyl-[acp] + NAD+ <=> trans-Tetradec-2-enoyl-[acp] + NADH + H+ (R04966, EC 1.3.1.9). Catalysed by enoyl-[acyl-carrier protein] reductase II: B2M23_15215.
(25) Tetradecanoyl-[acp] + Malonyl-[acyl-carrier protein] <=> 3-Oxohexadecanoyl-[acp]. Tetradecanoyl-[acp] + Malonyl-[acyl-carrier protein] <=> 3-Oxohexadecanoyl-[acp] + CO2 + Acyl-carrier protein (R04968, EC 2.3.1.179). Catalysed by 3-oxoacyl-[acyl-carrier-protein] synthase II: B2M23_15235.
(26) 3-Oxohexadecanoyl-[acp] <=> (3R)-3-Hydroxypalmitoyl-[acyl-carrier protein]. (3R)-3-Hydroxypalmitoyl-[acyl-carrier protein] + NADP+ <=> 3-Oxohexadecanoyl-[acp] + NADPH + H+ (R04543, EC 1.1.1.100). Catalysed by 3-oxoacyl-[acyl-carrier protein] reductase: B2M23_00950, B2M23_10960, B2M23_15230, B2M23_20660.
(27) (3R)-3-Hydroxypalmitoyl-[acyl-carrier protein] <=> trans-Hexadec-2-enoyl-[acp]. (3R)-3-Hydroxypalmitoyl-[acyl-carrier protein] <=> trans-Hexadec-2-enoyl-[acp] + H2O (R04544, EC 4.2.1.59). Catalysed by 3-hydroxyacyl-[acyl-carrier-protein] dehydratase: B2M23_15240.
(28) trans-Hexadec-2-enoyl-[acp] <=> Hexadecanoyl-[acp]. Hexadecanoyl-[acp] + NAD+ <=> trans-Hexadec-2-enoyl-[acp] + NADH + H+ (R04969, EC 1.3.1.9). Catalysed by enoyl-[acyl-carrier protein] reductase II: B2M23_15215.

Cobalamin biosynthesis, anaerobic, uroporphyrinogen III => sirohydrochlorin => cobyrinate a,c-diamide (module M00924, complete in this genome):
(1) Uroporphyrinogen III <=> Precorrin 2. 2 S-Adenosyl-L-methionine + Uroporphyrinogen III <=> 2 S-Adenosyl-L-homocysteine + Precorrin 2 (R03194, EC 2.1.1.107). Catalysed by uroporphyrinogen III methyltransferase / synthase: B2M23_11550.
(2) Precorrin 2 <=> Sirohydrochlorin. Precorrin 2 + NAD+ <=> Sirohydrochlorin + NADH + H+ (R03947, EC 1.3.1.76). Catalysed by precorrin-2 dehydrogenase: B2M23_11545.
(3) Sirohydrochlorin <=> Cobalt-sirohydrochlorin. Sirohydrochlorin + Cobalt ion <=> Cobalt-sirohydrochlorin + 2 H+ (R05807, EC 4.99.1.3). Catalysed by sirohydrochlorin cobaltochelatase: B2M23_11565.
(4) Cobalt-sirohydrochlorin <=> Cobalt-factor III. Cobalt-sirohydrochlorin + S-Adenosyl-L-methionine <=> Cobalt-factor III + S-Adenosyl-L-homocysteine (R05808, EC 2.1.1.151). Catalysed by precorrin-2/cobalt-factor-2 C20-methyltransferase: B2M23_11490.
(5) Cobalt-factor III <=> Cobalt-precorrin 4. S-Adenosyl-L-methionine + Cobalt-factor III + Reduced acceptor <=> S-Adenosyl-L-homocysteine + Cobalt-precorrin 4 + Acceptor (R11580, EC 2.1.1.272). Catalysed by precorrin-3B C17-methyltransferase / cobalt-factor III methyltransferase: B2M23_11580.
(6) Cobalt-precorrin 4 <=> Cobalt-precorrin 5A. Cobalt-precorrin 4 + S-Adenosyl-L-methionine <=> Cobalt-precorrin 5A + S-Adenosyl-L-homocysteine (R05810, EC 2.1.1.271). Catalysed by precorrin-4/cobalt-precorrin-4 C11-methyltransferase: B2M23_11570.
(7) Cobalt-precorrin 5A <=> Cobalt-precorrin 5B. Cobalt-precorrin 5A + H2O <=> Cobalt-precorrin 5B + Acetaldehyde (R07772, EC 3.7.1.12). Catalysed by cobalt-precorrin 5A hydrolase: B2M23_11575.
(8) Cobalt-precorrin 5B <=> Cobalt-precorrin 6. Cobalt-precorrin 5B + S-Adenosyl-L-methionine <=> Cobalt-precorrin 6 + S-Adenosyl-L-homocysteine (R07773, EC 2.1.1.195). Catalysed by cobalt-precorrin-5B (C1)-methyltransferase: B2M23_11495.
(9) Cobalt-precorrin 6 <=> Cobalt-dihydro-precorrin 6. Cobalt-precorrin 6 + NADH + H+ <=> Cobalt-dihydro-precorrin 6 + NAD+ (R05812, EC 1.3.1.106). Catalysed by precorrin-6A/cobalt-precorrin-6A reductase: B2M23_11585.
(10) Cobalt-dihydro-precorrin 6 <=> Cobalt-precorrin 7. Cobalt-dihydro-precorrin 6 + S-Adenosyl-L-methionine <=> Cobalt-precorrin 7 + S-Adenosyl-L-homocysteine + CO2 (R07774, EC 2.1.1.196). Catalysed by cobalt-precorrin-6B (C15)-methyltransferase: B2M23_11505.
(11) Cobalt-precorrin 7 <=> Cobalt-precorrin 8. Cobalt-precorrin 7 + S-Adenosyl-L-methionine <=> Cobalt-precorrin 8 + S-Adenosyl-L-homocysteine (R07775, EC 2.1.1.289). Catalysed by cobalt-precorrin-7 (C5)-methyltransferase: B2M23_11500.
(12) Cobalt-precorrin 8 <=> Cobyrinate (R05814, EC 5.4.99.60). Catalysed by precorrin-8X/cobalt-precorrin-8 methylmutase: cbiC (B2M23_11485).
(13) Cobyrinate <=> Cob(II)yrinate a,c diamide. Cobyrinate + 2 L-Glutamine + 2 ATP + 2 H2O <=> Cob(II)yrinate a,c diamide + 2 L-Glutamate + 2 ADP + 2 Orthophosphate (R05815, EC 6.3.5.11). Catalysed by cobyrinic acid a,c-diamide synthase: B2M23_11475.

Valine/isoleucine biosynthesis, pyruvate => valine / 2-oxobutanoate => isoleucine (module M00019, complete in this genome):
(1) Pyruvate <=> (S)-2-Acetolactate. (S)-2-Acetolactate + CO2 <=> 2 Pyruvate (R00226, EC 2.2.1.6). Catalysed by acetolactate synthase I/II/III large subunit: B2M23_10110, B2M23_17255, B2M23_20170; acetolactate synthase I/III small subunit: B2M23_10115.
(2) (S)-2-Acetolactate <=> 3-Hydroxy-3-methyl-2-oxobutanoic acid (R05071, EC 1.1.1.86). Catalysed by ketol-acid reductoisomerase: B2M23_20200.
(3) 3-Hydroxy-3-methyl-2-oxobutanoic acid => (R)-2,3-Dihydroxy-3-methylbutanoate. (R)-2,3-Dihydroxy-3-methylbutanoate + NADP+ <=> 3-Hydroxy-3-methyl-2-oxobutanoic acid + NADPH + H+ (R04440, EC 1.1.1.86). Catalysed by ketol-acid reductoisomerase: B2M23_20200.
- Alternative to steps 2-3: (S)-2-Acetolactate => (R)-2,3-Dihydroxy-3-methylbutanoate. (R)-2,3-Dihydroxy-3-methylbutanoate + NADP+ <=> (S)-2-Acetolactate + NADPH + H+ (R04439, EC 1.1.1.86). Catalysed by ketol-acid reductoisomerase: B2M23_20200.
(4) (R)-2,3-Dihydroxy-3-methylbutanoate <=> 3-Methyl-2-oxobutanoic acid. (R)-2,3-Dihydroxy-3-methylbutanoate <=> 3-Methyl-2-oxobutanoic acid + H2O (R04441, EC 4.2.1.9). Catalysed by dihydroxy-acid dehydratase: B2M23_20175.
(5) 3-Methyl-2-oxobutanoic acid <=> L-Valine. L-Valine + 2-Oxoglutarate <=> 3-Methyl-2-oxobutanoic acid + L-Glutamate (R01214, EC 2.6.1.42). Catalysed by branched-chain amino acid aminotransferase: B2M23_04105.
(6) New starting compound: 2-Oxobutanoate <=> (S)-2-Aceto-2-hydroxybutanoate. Pyruvate + 2-Oxobutanoate <=> (S)-2-Aceto-2-hydroxybutanoate + CO2 (R08648, EC 2.2.1.6). Catalysed by acetolactate synthase I/II/III large subunit: B2M23_10110, B2M23_17255, B2M23_20170; acetolactate synthase I/III small subunit: B2M23_10115.
(7) (S)-2-Aceto-2-hydroxybutanoate <=> (R)-3-Hydroxy-3-methyl-2-oxopentanoate (R05069, EC 1.1.1.86). Catalysed by ketol-acid reductoisomerase: B2M23_20200.
(8) (R)-3-Hydroxy-3-methyl-2-oxopentanoate => (R)-2,3-Dihydroxy-3-methylpentanoate. (R)-2,3-Dihydroxy-3-methylpentanoate + NADP+ <=> (R)-3-Hydroxy-3-methyl-2-oxopentanoate + NADPH + H+ (R05068, EC 1.1.1.86). Catalysed by ketol-acid reductoisomerase: B2M23_20200.
(9) (R)-2,3-Dihydroxy-3-methylpentanoate <=> (S)-3-Methyl-2-oxopentanoic acid. (R)-2,3-Dihydroxy-3-methylpentanoate <=> (S)-3-Methyl-2-oxopentanoic acid + H2O (R05070, EC 4.2.1.9). Catalysed by dihydroxy-acid dehydratase: B2M23_20175.
(10) (S)-3-Methyl-2-oxopentanoic acid <=> L-Isoleucine. L-Isoleucine + 2-Oxoglutarate <=> (S)-3-Methyl-2-oxopentanoic acid + L-Glutamate (R02199, EC 2.6.1.42). Catalysed by branched-chain amino acid aminotransferase: B2M23_04105.

Histidine biosynthesis, PRPP => histidine (module M00026, complete in this genome):
(1) 5-Phospho-alpha-D-ribose 1-diphosphate <=> 1-(5-Phospho-D-ribosyl)-ATP. 1-(5-Phospho-D-ribosyl)-ATP + Diphosphate <=> ATP + 5-Phospho-alpha-D-ribose 1-diphosphate (R01071, EC 2.4.2.17). Catalysed by ATP phosphoribosyltransferase: B2M23_04795; ATP phosphoribosyltransferase regulatory subunit: B2M23_04800.
(2) 1-(5-Phospho-D-ribosyl)-ATP <=> Phosphoribosyl-AMP. 1-(5-Phospho-D-ribosyl)-ATP + H2O <=> Phosphoribosyl-AMP + Diphosphate (R04035, EC 3.6.1.31). Catalysed by phosphoribosyl-AMP cyclohydrolase / phosphoribosyl-ATP pyrophosphohydrolase: B2M23_04760.
(3) Phosphoribosyl-AMP <=> 5-(5-Phospho-D-ribosylaminoformimino)-1-(5-phosphoribosyl)-imidazole-4-carboxamide. Phosphoribosyl-AMP + H2O <=> 5-(5-Phospho-D-ribosylaminoformimino)-1-(5-phosphoribosyl)-imidazole-4-carboxamide (R04037, EC 3.5.4.19). Catalysed by phosphoribosyl-AMP cyclohydrolase / phosphoribosyl-ATP pyrophosphohydrolase: B2M23_04760.
(4) 5-(5-Phospho-D-ribosylaminoformimino)-1-(5-phosphoribosyl)-imidazole-4-carboxamide <=> N-(5'-Phospho-D-1'-ribulosylformimino)-5-amino-1-(5''-phospho-D-ribosyl)-4-imidazolecarboxamide (R04640, EC 5.3.1.16). Catalysed by phosphoribosylformimino-5-aminoimidazole carboxamide ribotide isomerase: B2M23_04770.
(5) N-(5'-Phospho-D-1'-ribulosylformimino)-5-amino-1-(5''-phospho-D-ribosyl)-4-imidazolecarboxamide <=> D-erythro-1-(Imidazol-4-yl)glycerol 3-phosphate. N-(5'-Phospho-D-1'-ribulosylformimino)-5-amino-1-(5''-phospho-D-ribosyl)-4-imidazolecarboxamide + L-Glutamine <=> D-erythro-1-(Imidazol-4-yl)glycerol 3-phosphate + 1-(5'-Phosphoribosyl)-5-amino-4-imidazolecarboxamide + L-Glutamate (R04558, EC 4.3.2.10). Catalysed by imidazole glycerol-phosphate synthase subunit HisF: B2M23_04765; imidazole glycerol-phosphate synthase subunit HisH: B2M23_04775.
(6) D-erythro-1-(Imidazol-4-yl)glycerol 3-phosphate <=> 3-(Imidazol-4-yl)-2-oxopropyl phosphate. D-erythro-1-(Imidazol-4-yl)glycerol 3-phosphate <=> 3-(Imidazol-4-yl)-2-oxopropyl phosphate + H2O (R03457, EC 4.2.1.19). Catalysed by imidazoleglycerol-phosphate dehydratase: B2M23_04780.
(7) 3-(Imidazol-4-yl)-2-oxopropyl phosphate <=> L-Histidinol phosphate. L-Histidinol phosphate + 2-Oxoglutarate <=> 3-(Imidazol-4-yl)-2-oxopropyl phosphate + L-Glutamate (R03243, EC 2.6.1.9). Catalysed by histidinol-phosphate aminotransferase: B2M23_04785.
(8) L-Histidinol phosphate <=> L-Histidinol. L-Histidinol phosphate + H2O <=> L-Histidinol + Orthophosphate (R03013, EC 3.1.3.15). Catalysed by histidinol-phosphatase (PHP family): B2M23_10890, B2M23_15645.
(9) L-Histidinol <=> L-Histidinal. L-Histidinol + NAD+ <=> L-Histidinal + NADH + H+ (R03012, EC 1.1.1.23). Catalysed by histidinol dehydrogenase: B2M23_04790.
(10) L-Histidinal <=> L-Histidine. L-Histidinal + H2O + NAD+ <=> L-Histidine + NADH + H+ (R01163, EC 1.1.1.23). Catalysed by histidinol dehydrogenase: B2M23_04790.

Glycolysis (Embden-Meyerhof pathway), glucose => pyruvate (module M00001, complete in this genome):
(1) alpha-D-Glucose <=> alpha-D-Glucose 6-phosphate. ATP + alpha-D-Glucose <=> ADP + alpha-D-Glucose 6-phosphate (R01786, EC 2.7.1.2). Catalysed by glucokinase: B2M23_02045.
(2) alpha-D-Glucose 6-phosphate <=> D-Fructose 6-phosphate (R13199, EC 5.3.1.9). Catalysed by glucose-6-phosphate isomerase: B2M23_14740.
(3) D-Fructose 6-phosphate <=> D-Fructose 1,6-bisphosphate. ATP + D-Fructose 6-phosphate <=> ADP + D-Fructose 1,6-bisphosphate (R00756, EC 2.7.1.11). Catalysed by 6-phosphofructokinase 1: B2M23_14065.
(4) D-Fructose 1,6-bisphosphate <=> Glycerone phosphate + D-Glyceraldehyde 3-phosphate (R01068, EC 4.1.2.13). Catalysed by fructose-bisphosphate aldolase, class I: B2M23_09055; fructose-bisphosphate aldolase, class II: B2M23_06955, B2M23_09815, B2M23_11525, B2M23_20640.
(5) Glycerone phosphate <=> D-Glyceraldehyde 3-phosphate. D-Glyceraldehyde 3-phosphate <=> Glycerone phosphate (R01015, EC 5.3.1.1). Catalysed by triosephosphate isomerase (TIM): B2M23_00535, B2M23_02790, B2M23_19005.
(6) D-Glyceraldehyde 3-phosphate <=> 3-Phospho-D-glyceroyl phosphate. D-Glyceraldehyde 3-phosphate + Orthophosphate + NAD+ <=> 3-Phospho-D-glyceroyl phosphate + NADH + H+ (R01061, EC 1.2.1.12). Catalysed by glyceraldehyde 3-phosphate dehydrogenase (phosphorylating): B2M23_00545.
(7) 3-Phospho-D-glyceroyl phosphate <=> 3-Phospho-D-glycerate. ATP + 3-Phospho-D-glycerate <=> ADP + 3-Phospho-D-glyceroyl phosphate (R01512, EC 2.7.2.3). Catalysed by phosphoglycerate kinase: B2M23_00540.
(8) 3-Phospho-D-glycerate <=> 2-Phospho-D-glycerate. 2-Phospho-D-glycerate <=> 3-Phospho-D-glycerate (R01518, EC 5.4.2.11, 5.4.2.12). Catalysed by 2,3-bisphosphoglycerate-dependent phosphoglycerate mutase: gpmA (B2M23_20360); 2,3-bisphosphoglycerate-independent phosphoglycerate mutase: B2M23_00530; 2,3-bisphosphoglycerate-dependent phosphoglycerate mutase: B2M23_01390.
(9) 2-Phospho-D-glycerate <=> Phosphoenolpyruvate. 2-Phospho-D-glycerate <=> Phosphoenolpyruvate + H2O (R00658, EC 4.2.1.11). Catalysed by enolase 1/2/3: B2M23_02310.
(10) Phosphoenolpyruvate <=> Pyruvate. ATP + Pyruvate <=> ADP + Phosphoenolpyruvate (R00200, EC 2.7.1.40). Catalysed by pyruvate kinase: B2M23_14070.

Lysine biosynthesis, succinyl-DAP pathway, aspartate => lysine (module M00016, complete in this genome):
(1) L-Aspartate <=> 4-Phospho-L-aspartate. ATP + L-Aspartate <=> ADP + 4-Phospho-L-aspartate (R00480, EC 2.7.2.4). Catalysed by aspartate kinase: B2M23_10340, B2M23_13940.
(2) 4-Phospho-L-aspartate <=> L-Aspartate 4-semialdehyde. L-Aspartate 4-semialdehyde + Orthophosphate + NADP+ <=> 4-Phospho-L-aspartate + NADPH + H+ (R02291, EC 1.2.1.11). Catalysed by aspartate-semialdehyde dehydrogenase: B2M23_10360.
(3) L-Aspartate 4-semialdehyde <=> (2S,4S)-4-Hydroxy-2,3,4,5-tetrahydrodipicolinate. L-Aspartate 4-semialdehyde + Pyruvate <=> (2S,4S)-4-Hydroxy-2,3,4,5-tetrahydrodipicolinate + H2O (R10147, EC 4.3.3.7). Catalysed by 4-hydroxy-tetrahydrodipicolinate synthase: B2M23_00960, B2M23_10355, B2M23_16685.
(4) (2S,4S)-4-Hydroxy-2,3,4,5-tetrahydrodipicolinate <=> 2,3,4,5-Tetrahydrodipicolinate. 2,3,4,5-Tetrahydrodipicolinate + NAD+ + H2O <=> (2S,4S)-4-Hydroxy-2,3,4,5-tetrahydrodipicolinate + NADH + H+ (R04198, EC 1.17.1.8). Catalysed by 4-hydroxy-tetrahydrodipicolinate reductase: B2M23_10350. Alternatively: 2,3,4,5-Tetrahydrodipicolinate + NADP+ + H2O <=> (2S,4S)-4-Hydroxy-2,3,4,5-tetrahydrodipicolinate + NADPH + H+ (R04199, EC 1.17.1.8). Catalysed by 4-hydroxy-tetrahydrodipicolinate reductase: B2M23_10350.
(5) 2,3,4,5-Tetrahydrodipicolinate <=> N-Succinyl-2-L-amino-6-oxoheptanedioate. Succinyl-CoA + 2,3,4,5-Tetrahydrodipicolinate + H2O <=> CoA + N-Succinyl-2-L-amino-6-oxoheptanedioate (R04365, EC 2.3.1.117). Catalysed by 2,3,4,5-tetrahydropyridine-2,6-dicarboxylate N-succinyltransferase: B2M23_10345.
(6) N-Succinyl-2-L-amino-6-oxoheptanedioate <=> N-Succinyl-LL-2,6-diaminoheptanedioate. N-Succinyl-LL-2,6-diaminoheptanedioate + 2-Oxoglutarate <=> N-Succinyl-2-L-amino-6-oxoheptanedioate + L-Glutamate (R04475, EC 2.6.1.17). Catalysed by acetylornithine/N-succinyldiaminopimelate aminotransferase: B2M23_17635.
(7) N-Succinyl-LL-2,6-diaminoheptanedioate <=> LL-2,6-Diaminoheptanedioate. N-Succinyl-LL-2,6-diaminoheptanedioate + H2O <=> Succinate + LL-2,6-Diaminoheptanedioate (R02734, EC 3.5.1.18). Catalysed by succinyl-diaminopimelate desuccinylase: B2M23_04570, B2M23_16060.
(8) LL-2,6-Diaminoheptanedioate <=> meso-2,6-Diaminoheptanedioate (R02735, EC 5.1.1.7). Catalysed by diaminopimelate epimerase: B2M23_09995.
(9) meso-2,6-Diaminoheptanedioate <=> L-Lysine. meso-2,6-Diaminoheptanedioate <=> L-Lysine + CO2 (R00451, EC 4.1.1.20). Catalysed by diaminopimelate decarboxylase: B2M23_19220.

Methionine biosynthesis, aspartate => homoserine => methionine (module M00017, complete in this genome):
(1) L-Aspartate <=> 4-Phospho-L-aspartate. Reaction R00480 (B2M23_10340, B2M23_13940), as in step 1 of module M00016.
(2) 4-Phospho-L-aspartate <=> L-Aspartate 4-semialdehyde. Reaction R02291 (B2M23_10360), as in step 2 of module M00016.
(3) L-Aspartate 4-semialdehyde <=> L-Homoserine. L-Homoserine + NAD+ <=> L-Aspartate 4-semialdehyde + NADH + H+ (R01773, EC 1.1.1.3). Catalysed by homoserine dehydrogenase: B2M23_13935. Alternatively: L-Homoserine + NADP+ <=> L-Aspartate 4-semialdehyde + NADPH + H+ (R01775, EC 1.1.1.3). Catalysed by homoserine dehydrogenase: B2M23_13935.
(4) L-Homoserine <=> O-Succinyl-L-homoserine. Succinyl-CoA + L-Homoserine <=> CoA + O-Succinyl-L-homoserine (R01777, EC 2.3.1.46). Catalysed by homoserine O-succinyltransferase/O-acetyltransferase: B2M23_03845.
(5) O-Succinyl-L-homoserine <=> L-Cystathionine. O-Succinyl-L-homoserine + L-Cysteine <=> L-Cystathionine + Succinate (R03260, EC 2.5.1.48). Catalysed by cystathionine gamma-synthase: B2M23_08265.
(6) From the product of step 3: L-Homoserine <=> O-Phospho-L-homoserine. ATP + L-Homoserine <=> ADP + O-Phospho-L-homoserine (R01771, EC 2.7.1.39). Catalysed by homoserine kinase: B2M23_13925.
(7) O-Phospho-L-homoserine <=> L-Cystathionine. Reaction R13363. No gene is listed for this step.
(8) L-Cystathionine <=> L-Homocysteine. L-Cystathionine + H2O <=> L-Homocysteine + Ammonia + Pyruvate (R01286, EC 4.4.1.13). Catalysed by cysteine-S-conjugate beta-lyase: B2M23_08260.
(9) L-Homocysteine <=> L-Methionine. 5-Methyltetrahydrofolate + L-Homocysteine <=> Tetrahydrofolate + L-Methionine (R00946, EC 2.1.1.13). Catalysed by 5-methyltetrahydrofolate--homocysteine methyltransferase: B2M23_08240.

UDP-MurNAc biosynthesis, Fru-6P => UDP-MurNAc (module M00995, complete in this genome):
(1) D-Fructose 6-phosphate <=> D-Glucosamine 6-phosphate. L-Glutamine + D-Fructose 6-phosphate <=> L-Glutamate + D-Glucosamine 6-phosphate (R00768, EC 2.6.1.16). Catalysed by glutamine---fructose-6-phosphate transaminase (isomerizing): B2M23_01420.
(2) D-Glucosamine 6-phosphate <=> alpha-D-Glucosamine 1-phosphate. alpha-D-Glucosamine 1-phosphate <=> D-Glucosamine 6-phosphate (R02060, EC 5.4.2.10). Catalysed by phosphoglucosamine mutase: B2M23_17735.
(3) alpha-D-Glucosamine 1-phosphate <=> N-Acetyl-alpha-D-glucosamine 1-phosphate. Acetyl-CoA + alpha-D-Glucosamine 1-phosphate <=> CoA + N-Acetyl-alpha-D-glucosamine 1-phosphate (R05332, EC 2.3.1.157). Catalysed by bifunctional UDP-N-acetylglucosamine pyrophosphorylase / glucosamine-1-phosphate N-acetyltransferase: B2M23_07465.
(4) N-Acetyl-alpha-D-glucosamine 1-phosphate <=> UDP-N-acetyl-alpha-D-glucosamine. UTP + N-Acetyl-alpha-D-glucosamine 1-phosphate <=> Diphosphate + UDP-N-acetyl-alpha-D-glucosamine (R00416, EC 2.7.7.23). Catalysed by bifunctional UDP-N-acetylglucosamine pyrophosphorylase / glucosamine-1-phosphate N-acetyltransferase: B2M23_07465.
(5) UDP-N-acetyl-alpha-D-glucosamine <=> UDP-N-acetyl-3-(1-carboxyvinyl)-D-glucosamine. Phosphoenolpyruvate + UDP-N-acetyl-alpha-D-glucosamine <=> UDP-N-acetyl-3-(1-carboxyvinyl)-D-glucosamine + Orthophosphate (R00660, EC 2.5.1.7). Catalysed by UDP-N-acetylglucosamine 1-carboxyvinyltransferase: B2M23_03940.
(6) UDP-N-acetyl-3-(1-carboxyvinyl)-D-glucosamine <=> UDP-N-acetylmuramate. UDP-N-acetylmuramate + NAD+ <=> UDP-N-acetyl-3-(1-carboxyvinyl)-D-glucosamine + NADH + H+ (R03191, EC 1.3.1.98). Catalysed by UDP-N-acetylmuramate dehydrogenase: B2M23_13390. Alternatively: UDP-N-acetylmuramate + NADP+ <=> UDP-N-acetyl-3-(1-carboxyvinyl)-D-glucosamine + NADPH + H+ (R03192, EC 1.3.1.98). Catalysed by UDP-N-acetylmuramate dehydrogenase: B2M23_13390.

Tryptophan biosynthesis, chorismate => tryptophan (module M00023, complete in this genome):
(1) Chorismate <=> Anthranilate. Chorismate + Ammonia <=> Anthranilate + Pyruvate + H2O (R00985, EC 4.1.3.27). Catalysed by anthranilate synthase component I: B2M23_15445; anthranilate synthase component II: B2M23_15450. Alternatively: Chorismate + L-Glutamine <=> Anthranilate + Pyruvate + L-Glutamate (R00986, EC 4.1.3.27). Catalysed by anthranilate synthase component I: B2M23_15445; anthranilate synthase component II: B2M23_15450.
(2) Anthranilate <=> N-(5-Phospho-D-ribosyl)anthranilate. N-(5-Phospho-D-ribosyl)anthranilate + Diphosphate <=> Anthranilate + 5-Phospho-alpha-D-ribose 1-diphosphate (R01073, EC 2.4.2.18). Catalysed by anthranilate phosphoribosyltransferase: B2M23_15325, B2M23_15455.
(3) N-(5-Phospho-D-ribosyl)anthranilate <=> 1-(2-Carboxyphenylamino)-1-deoxy-D-ribulose 5-phosphate (R03509, EC 5.3.1.24). Catalysed by phosphoribosylanthranilate isomerase: B2M23_15465.
(4) 1-(2-Carboxyphenylamino)-1-deoxy-D-ribulose 5-phosphate <=> Indoleglycerol phosphate. 1-(2-Carboxyphenylamino)-1-deoxy-D-ribulose 5-phosphate <=> Indoleglycerol phosphate + CO2 + H2O (R03508, EC 4.1.1.48). Catalysed by indole-3-glycerol phosphate synthase: B2M23_15460.
(5) Indoleglycerol phosphate <=> L-Tryptophan. L-Serine + Indoleglycerol phosphate <=> L-Tryptophan + D-Glyceraldehyde 3-phosphate + H2O (R02722, EC 4.2.1.20). Catalysed by tryptophan synthase alpha chain: B2M23_15475; tryptophan synthase beta chain: B2M23_15470; tryptophan synthase beta chain: B2M23_09345.

De novo pyrimidine biosynthesis, glutamine (+ PRPP) => UMP (module M00051, complete in this genome):
(1) L-Glutamine <=> Carbamoyl phosphate. 2 ATP + L-Glutamine + HCO3- + H2O <=> 2 ADP + Orthophosphate + L-Glutamate + Carbamoyl phosphate (R00575, EC 6.3.5.5). Catalysed by carbamoyl-phosphate synthase large subunit: B2M23_07130; carbamoyl-phosphate synthase small subunit: B2M23_07125.
(2) Carbamoyl phosphate <=> N-Carbamoyl-L-aspartate. Carbamoyl phosphate + L-Aspartate <=> Orthophosphate + N-Carbamoyl-L-aspartate (R01397, EC 2.1.3.2). Catalysed by aspartate carbamoyltransferase catalytic subunit: B2M23_05785; aspartate carbamoyltransferase regulatory subunit: B2M23_05790.
(3) N-Carbamoyl-L-aspartate <=> (S)-Dihydroorotate. (S)-Dihydroorotate + H2O <=> N-Carbamoyl-L-aspartate (R01993, EC 3.5.2.3). Catalysed by dihydroorotase: B2M23_05795.
(4) (S)-Dihydroorotate <=> Orotate. (S)-Dihydroorotate + NAD+ <=> Orotate + H+ + NADH (R01869, EC 1.3.1.14). Catalysed by dihydroorotate dehydrogenase electron transfer subunit: B2M23_05805; dihydroorotate dehydrogenase (NAD+) catalytic subunit: B2M23_05810.
(5) Orotate + 5-Phospho-alpha-D-ribose 1-diphosphate <=> Orotidine 5'-phosphate. Orotidine 5'-phosphate + Diphosphate <=> Orotate + 5-Phospho-alpha-D-ribose 1-diphosphate (R01870, EC 2.4.2.10). Catalysed by orotate phosphoribosyltransferase: B2M23_12500.
(6) Orotidine 5'-phosphate <=> UMP. Orotidine 5'-phosphate <=> UMP + CO2 (R00965, EC 4.1.1.23). Catalysed by orotidine-5'-phosphate decarboxylase: B2M23_05800.

Ornithine biosynthesis, glutamate => ornithine (module M00028, complete in this genome):
(1) L-Glutamate <=> N-Acetyl-L-glutamate. Acetyl-CoA + L-Glutamate <=> CoA + N-Acetyl-L-glutamate (R00259, EC 2.3.1.1). Catalysed by glutamate N-acetyltransferase / amino-acid N-acetyltransferase: B2M23_17625.
(2) N-Acetyl-L-glutamate <=> N-Acetyl-L-glutamate 5-phosphate. ATP + N-Acetyl-L-glutamate <=> ADP + N-Acetyl-L-glutamate 5-phosphate (R02649, EC 2.7.2.8). Catalysed by acetylglutamate kinase: B2M23_17630.
